One subsystem of SRR9220471.asm1 (Gibbons-Lab/2021_microbiome_course_data), a genome-scale metabolic model of an organism or community that the file does not name: 3 reactions and 3 genes.
The model file names no subsystems; reactions are grouped by the subsystem or pathway that their identifiers have in BiGG, VMH, KEGG or MetaCyc, so a group may be only a fragment of its pathway.

reaction | equation | compartment | EC | gene rule | PMID
1,3-propanediol dehydrogenase | 3-Hydroxypropanal + H+ + NADH ⇌ 1,3-Propanediol + NAD+ | cytosol | 1.1.1.202 | k141_19_447 | -
Fumarate reductase / succinate dehydrogenase (irreversible) (periplasmic, membrane potential dissipating) | 2 H+ [periplasm] + Menaquinone 8 [cytosol] + Succinate [cytosol] → Fumarate [cytosol] + 2 H+ [cytosol] + Menaquinol 8 [cytosol] | several | - | k141_21_419 | -
Pyruvate,phosphate dikinase. | ATP + Phosphate + Pyruvate → AMP + H+ + Phosphoenolpyruvate + Diphosphate | cytosol | 2.7.9.1 | k141_19_201 | -

Subsystem: Central Metabolism